Organism: Homo sapiens
Category: Metabolic

Description
A triglyceride (TG, triacylglycerol, TAG, or triacylglyceride) is an ester derived from glycerol and three fatty acids. Triglycerides are the main constituents of body fat in humans and other animals, as well as vegetable fat. They are also present in the blood to enable the bidirectional transference of adipose fat and blood glucose from the liver, and are a major component of human skin oils. (Wikipedia) De novo biosynthesis of triglycerides is also known as the phosphatidic acid pathway, and it is mainly associated with the liver and adipose tissue. All membrane-localized enzymes are coloured dark green in the image. First, dihydroxyacetone phosphate (or glycerone phosphate) from glycolysis is used by the cytosolic enzyme glycerol-3-phosphate dehydrogenase [NAD(+)] to synthesize sn-glycerol 3-phosphate. Second, the mitochondrial outer membrane enzyme glycerol-3-phosphate acyltransferase esterifies an acyl-group to the sn-1 position of sn-glycerol 3-phosphate to form 1-acyl-sn-glycerol 3-phosphate (lysophosphatidic acid or LPA). The next three steps are localized to the endoplasmic reticulum membrane. The enzyme 1-acyl-sn-glycerol-3-phosphate acyltransferase converts LPA into phosphatidic acid (1,2-diacyl-sn-glycerol 3-phosphate) by esterifying an acyl-group to the sn-2 position of the glycerol backbone. Next, magnesium-dependent phosphatidate phosphatase catalyzes the conversion of phosphatidic acid into diacylglycerol. Last, the enzyme diacylglycerol O-acyltransferase synthesizes triacylglycerol from diacylglycerol and a fatty acyl-CoA.

Reactions and transport
1. NADH + Dihydroxyacetone phosphate + Hydrogen Ion => NAD + Glycerol 3-phosphate; catalyst: Glycerol-3-phosphate dehydrogenase [NAD(+)], cytoplasmic (GPD1)
2. Anteisoheneicosanoyl-CoA + Glycerol 3-phosphate => Coenzyme A + LPA(a-21:0/0:0); catalyst: Glycerol-3-phosphate acyltransferase 1, mitochondrial (GPAM)
3. Palmityl-CoA + LPA(a-21:0/0:0) => Coenzyme A + PA(a-21:0/16:0); catalyst: 1-acyl-sn-glycerol-3-phosphate acyltransferase alpha (AGPAT1)
4. Water + PA(a-21:0/16:0) => DG(a-21:0/16:0/0:0) + Phosphate; catalyst: Phosphatidate phosphatase LPIN1 (LPIN1)
5. DG(a-21:0/16:0/0:0) + Pentadecanoyl-CoA => Coenzyme A + TG(a-21:0/16:0/15:0); catalyst: Diacylglycerol O-acyltransferase 1 (DGAT1)

Linked pathways
Glycolysis via Dihydroxyacetone phosphate

Proteins
Glycerol-3-phosphate acyltransferase 1, mitochondrial (GPAM, Q9HCL2); Glycerol-3-phosphate dehydrogenase [NAD(+)], cytoplasmic (GPD1, P21695); 1-acyl-sn-glycerol-3-phosphate acyltransferase alpha (AGPAT1, Q99943); Diacylglycerol O-acyltransferase 1 (DGAT1, O75907); Phosphatidate phosphatase LPIN1 (LPIN1, Q14693)

Metabolites
Anteisoheneicosanoyl-CoA; Coenzyme A; DG(a-21:0/16:0/0:0); Dihydroxyacetone phosphate; Glycerol 3-phosphate; Hydrogen Ion; LPA(a-21:0/0:0); NAD; NADH; PA(a-21:0/16:0); Palmityl-CoA; Pentadecanoyl-CoA; Phosphate; TG(a-21:0/16:0/15:0); Water

References
PMID 18238778, PMID 21873652, PMID 16214399, PMID 8944226, PMID 24549054, PMID 7772607, PMID 14702039, PMID 17974005

Pathway: De Novo Triacylglycerol Biosynthesis TG(a-21:0/16:0/15:0) (SMP0038014, PW038918)